One subsystem of Path2Models BMID000000140770, a genome-scale metabolic model of Bartonella grahamii (strain as4aup): 10 reactions and 14 genes.
The model assigns no subsystems; reactions are grouped by the KEGG pathway of their KEGG reaction, so a group may be only a fragment of its pathway. Arrows are two-way because the pipeline did not curate directions.

reaction | equation | compartment | EC | gene rule | PMID
D-glucose-6-phosphate:NADP+ 1-oxidoreductase | H(+) + 6-O-phosphono-D-glucono-1,5-lactone + NADPH <-> NADP(+) + beta-D-glucose 6-phosphate(2-) | intracellular | 1.1.1.49 | Bgr_04210 or MetaCyc_GJI6_421_MONOMER | -
Isocitrate:NADP+ oxidoreductase (decarboxylating) | CO(2) + 2-oxoglutarate + NADPH <-> NADP(+) + isocitrate(3-) | intracellular | 1.1.1.42 | Bgr_12280 | -
glutathione:NADP+ oxidoreductase | H(+) + glutathione disulfide(2-) + NADPH <-> NADP(+) + 2 glutathione | intracellular | 1.6.4.2, 1.8.1.7 | Bgr_07280 or MetaCyc_GJI6_726_MONOMER | -
gamma-L-glutamyl-L-cysteine:glycine ligase (ADP-forming) | H(+) + glutathione + ADP + phosphate <-> glycine + ATP + L-gamma-glutamyl-L-cysteinate(1-) | intracellular | 6.3.2.3 | Bgr_02500 or MetaCyc_GJI6_250_MONOMER | -
L-glutamate:L-cysteine gamma-ligase (ADP-forming) | H(+) + L-gamma-glutamyl-L-cysteinate(1-) + ADP + phosphate <-> ATP + L-cysteine zwitterion + L-glutamate | intracellular | 6.3.2.2 | Bgr_04280 or MetaCyc_GJI6_428_MONOMER | -
L-cysteinylglycine dipeptidase | H2O + L-cysteinylglycine <-> glycine + L-cysteine zwitterion | intracellular | 3.4.11.1, 3.4.11.2, 3.4.11.23, 3.4.13.-, 3.4.13.18, 3.4.13.3 | Bgr_05650 or Bgr_02140 | -
R04951 | H2O + R-S-Cysteinylglycine <-> S-alkyl-L-cysteine + glycine | intracellular | 3.4.11.1, 3.4.11.2, 3.4.11.23, 3.4.13.- | Bgr_05650 or Bgr_02140 | -
RX:glutathione R-transferase | hexyl group + R-S-Glutathione <-> glutathione + RX | intracellular | 2.5.1.18 | Bgr_09360 | -
6-phospho-D-gluconate:NADP+ 2-oxidoreductase (decarboxylating) | CO(2) + D-ribulose 5-phosphate(2-) + NADPH <-> 6-phosphonatooxy-D-gluconate + NADP(+) | intracellular | 1.1.1.-, 1.1.1.44 | - | -
L-ornithine carboxy-lyase (putrescine-forming) | H(+) + L-ornithinium(1+) <-> putrescine + CO(2) | intracellular | 4.1.1.17 | Bgr_15560 or MetaCyc_GJI6_1550_MONOMER | -

Subsystem: Glutathione metabolism